Carbon fixation pathways in prokaryotes in Campylobacter jejuni subsp. jejuni (strain IA3902)
Subsystem of Path2Models BMID000000142113, a genome-scale metabolic model of Campylobacter jejuni subsp. jejuni (strain IA3902). It holds 24 reactions and 35 genes.
The model assigns no subsystems; reactions are grouped by the KEGG pathway of their KEGG reaction, so a group may be only a fragment of its pathway. Arrows are two-way because the pipeline did not curate directions.

reaction | equation | compartment | EC | gene rule | PMID
Succinate:CoA ligase (ADP-forming) | ADP + phosphate + succinyl-CoA(5-) ⇌ CoA + succinate(2-) + ATP | intracellular | 6.2.1.4, 6.2.1.5 | CJSA_0500 or CJSA_0501 | -
Succinate:(acceptor) oxidoreductase | H(+) + succinate(2-) + FAD ⇌ H(+) + FADH2 + fumarate(2-) | intracellular | 1.3.5.1, 1.3.99.1 | CJSA_0381 or CJSA_0382 or CJSA_0383 or CJSA_0409 or CJSA_0410 | -
(S)-malate hydro-lyase (fumarate-forming) | H2O + fumarate(2-) ⇌ (S)-malate | intracellular | 4.2.1.2 | CJSA_1298 | -
(S)-malate:NAD+ oxidoreductase | H(+) + NADH(2-) + oxaloacetate ⇌ NAD(+) + (S)-malate | intracellular | 1.1.1.299, 1.1.1.37, 1.1.1.38 | CJSA_0499 | -
succinyl-CoA:malate CoA-transferase | succinyl-CoA(5-) + (S)-malate ⇌ (S)-malyl-CoA + succinate(2-) | intracellular | 2.8.3.- | CJSA_0500 or CJSA_0501 | -
5-methyltetrahydrofolate:NAD+ oxidoreductase | H(+) + NADH(2-) + (6R)-5,10-methylenetetrahydrofolate ⇌ 5-methyltetrahydrofolate(2-) + NAD(+) | intracellular | 1.5.1.20 | CJSA_1140 | -
isocitrate hydro-lyase (cis-aconitate-forming) | H2O + cis-aconitate(3-) ⇌ isocitrate(3-) | intracellular | 4.2.1.3 | CJSA_0790 | -
Isocitrate:NADP+ oxidoreductase (decarboxylating) | CO(2) + 2-oxoglutarate + NADPH ⇌ NADP(+) + isocitrate(3-) | intracellular | 1.1.1.42 | CJSA_0498 | -
5,10-methylenetetrahydrofolate:NADP+ oxidoreductase | (6R)-5,10-methylenetetrahydrofolate + NADP(+) ⇌ (6R)-5,10-methenyltetrahydrofolate + NADPH | intracellular | 1.5.1.5 | CJSA_0810 | -
5,10-Methenyltetrahydrofolate 5-hydrolase (decyclizing) | H2O + (6R)-5,10-methenyltetrahydrofolate ⇌ H(+) + 10-formyltetrahydrofolate(2-) | intracellular | 3.5.4.9, 6.3.4.3 | CJSA_0810 | -
Formate:tetrahydrofolate ligase (ADP-forming) | ATP + formate + (6S)-5,6,7,8-tetrahydrofolate ⇌ 10-formyltetrahydrofolate(2-) + ADP + phosphate | intracellular | 3.5.4.9, 6.3.4.3 | CJSA_0177 or CJSA_0898 | -
formate:NADP+ oxidoreductase | formate + NADP(+) ⇌ CO(2) + NADPH | intracellular | 1.2.1.2, 1.2.1.43 | CJSA_1431 or CJSA_1432 or CJSA_1433 | -
2-oxoglutarate:ferredoxin oxidoreductase (decarboxylating) | 2 H(+) + CO(2) + 2 reduced ferredoxin + succinyl-CoA(5-) ⇌ CoA + 2 oxidized ferredoxin + 2-oxoglutarate | intracellular | 1.2.7.3 | CJSA_0502 or CJSA_0503 or CJSA_0504 or CJSA_0505 | -
pyruvate:ferredoxin 2-oxidoreductase (CoA-acetylating) | H(+) + CO(2) + reduced ferredoxin + acetyl-CoA(4-) ⇌ CoA + oxidized ferredoxin + pyruvate | intracellular | 1.2.7.-, 1.2.7.1 | CJSA_1399 | -
Pyruvate:carbon-dioxide ligase (ADP-forming) | pyruvate + ATP + bicarbonate ⇌ H(+) + oxaloacetate + ADP + phosphate | intracellular | 6.4.1.1 | CJSA_0878 | -
acetyl-CoA:oxaloacetate C-acetyltransferase [(pro-S)-carboxymethyl-forming, ADP-phosphorylating] | CoA + citrate + ATP ⇌ acetyl-CoA(4-) + oxaloacetate + ADP + phosphate | intracellular | 2.3.3.8, 4.1.3.6 | CJSA_1592 | -
Acetate:CoA ligase (AMP-forming) | diphosphate(3-) + AMP + acetyl-CoA(4-) ⇌ CoA + acetate + ATP | intracellular | 6.2.1.1 | CJSA_1453 | -
ATP:acetate phosphotransferase | acetyl phosphate(2-) + ADP ⇌ acetate + ATP | intracellular | 2.7.2.1, 2.7.2.15 | CJSA_0653 | -
acetyl-CoA:phosphate acetyltransferase | CoA + acetyl phosphate(2-) ⇌ acetyl-CoA(4-) + phosphate | intracellular | 2.3.1.8 | CJSA_0652 | -
Acetyl-CoA:carbon-dioxide ligase (ADP-forming) | H(+) + malonyl-CoA(5-) + ADP + phosphate ⇌ acetyl-CoA(4-) + ATP + bicarbonate | intracellular | 6.4.1.2 | CJSA_0118 or CJSA_0415 or CJSA_1228 or CJSA_1229 | -
phosphate:oxaloacetate carboxy-lyase (adding phosphate;phosphoenolpyruvate-forming) | H(+) + oxaloacetate + phosphate ⇌ CO(2) + H2O + phosphoenolpyruvate | intracellular | 4.1.1.31 | CJSA_0877 | -
ATP:pyruvate,water phosphotransferase | H2O + pyruvate + ATP ⇌ 2 H(+) + AMP + phosphoenolpyruvate + phosphate | intracellular | 2.7.9.2 | CJSA_0365 | -
citrate hydro-lyase (cis-aconitate-forming) | H2O + cis-aconitate(3-) ⇌ citrate | intracellular | 4.2.1.3, 4.2.1.4 | CJSA_0790 | -
Methylmalonyl-CoA epimerase | (R)-methylmalonyl-CoA(5-) ⇌ (S)-methylmalonyl-CoA(5-) | intracellular | 5.1.99.1 | CJSA_1239 | -